One subsystem of Parabacteroides_sp__ASF519_SEED_model (gregmedlock/bagm), a genome-scale metabolic model of Parabacteroides sp. ASF519: 4 reactions and 4 genes.
The model file names no subsystems; reactions are grouped by the subsystem or pathway that their identifiers have in BiGG, VMH, KEGG or MetaCyc, so a group may be only a fragment of its pathway.

1. 3 Sulfo L alanine carboxy lyase taurine forming, EC 4.1.1.-, 4.1.1.15, 4.1.1.29
   H+ + L-Cysteate <=> CO2 + Taurine  (cytosol_0)
   Genes: fig|1235803.3.peg.4291

2. L-arginine:taurine amidinotransferase, EC 2.1.4.1
   L-Arginine + Taurine <=> Ornithine + Taurocyamine  (cytosol_0)
   Genes: fig|1235803.3.peg.2517

3. ATP:acetate phosphotransferase, EC 2.7.2.1, 2.7.2.15
   ATP + Acetate <=> ADP + Acetylphosphate  (cytosol_0)
   Genes: fig|1235803.3.peg.1501

4. acetyl CoA phosphate acetyltransferase, EC 2.3.1.8
   Phosphate + Acetyl-CoA <=> CoA + Acetylphosphate  (cytosol_0)
   Genes: fig|1235803.3.peg.1502

Subsystem: Taurine and hypotaurine metabolism